Pathway: Biosynthesis of unsaturated fatty acids - Agrobacterium sp. RAC06
KEGG pathway agc01040
Organism: Agrobacterium sp. RAC06 (Prokaryotes > Bacteria > Alphaproteobacteria > Agrobacterium)
Genes are placed on KEGG's reference pathway by orthology. The organism may not use every step.
Class: Metabolism > Lipid metabolism

Reactions:
* Palmitoyl-CoA => Hexadecanoic acid. Palmitoyl-CoA + H2O <=> CoA + Hexadecanoic acid (R01274, EC 3.1.2.2, 3.1.2.20, 3.1.2.-). Catalysed by acyl-CoA thioesterase I: BSY240_3076; acyl-CoA thioesterase II: tesB (BSY240_2949); acyl-CoA thioesterase: BSY240_511.
